A_putredinis (behzadk/ParaGEM): Amino Acid Metabolism
Organism: an organism or community that the file does not name
6 reactions and 4 genes.
The model file names no subsystems; reactions are grouped by the subsystem or pathway that their identifiers have in BiGG, VMH, KEGG or MetaCyc, so a group may be only a fragment of its pathway.

1. L-alanine dehydrogenase (ALAD_L), EC 1.4.1.1
   L-Alanine + H2O + NAD+ → H+ + NADH + Ammonium + Pyruvate  (cytosol)
   Genes: EDS04473_1

2. Carboxyspermidine dehydrogenase (CSPMDDH), EC 1.5.1.43
   L-Aspartate 4-semialdehyde + H+ + NADPH + Putrescine → H2O + NADP+ + Carboxyspermidine  (cytosol)
   Genes: EDS02366_1

3. Carboxynorspermidine decarboxylase (CSPMDDC), EC 4.1.1.96
   H+ + Carboxyspermidine → CO2 + Spermidine  (cytosol)
   Genes: EDS02367_1

4. Ornithine transacetylase (ORNTAC), EC 2.3.1.35
   N2-Acetyl-L-ornithine + L-Glutamate ⇌ N-Acetyl-L-glutamate + Ornithine  (cytosol)
   Genes: EDS03232_1

5. Phenylacetate-CoA ligase (indoleacetate) (PACCOAL3)
   ATP + CoA + Indole 3 acetate → AMP + Diphosphate + S-2-(indol-3-yl)acetyl-CoA  (cytosol)

6. Phosphoserine:homoserine phosphotransferase (STPT1)
   L-Homoserine + O-Phospho-L-serine → O-Phospho-L-homoserine + L-Serine  (cytosol)